One subsystem of GCA_000742135.1 (dienerlab/2026_strain_course), a genome-scale metabolic model of an organism or community that the file does not name: 4 reactions and 6 genes.

- ATP + L-Aspartate ⇌ ADP + 4-Phospho-L-aspartate in the cytosol. ATP:L-aspartate 4-phosphotransferase (EC 2.7.2.4), encoded by KN046818_1_330 or KN046818_1_459 or KN046818_1_4726.
- Phosphate + NADP + L-Aspartate4-semialdehyde ⇌ H+ + NADPH + 4-Phospho-L-aspartate in the cytosol. L-Aspartate-4-semialdehyde:NADP+ oxidoreductase (phosphorylating) (EC 1.2.1.11), encoded by KN046818_1_2194 or KN046818_1_3891 or KN046818_1_4294.
- H+ + NADH + L-Aspartate4-semialdehyde → NAD + L-Homoserine in the cytosol. L-Homoserine:NAD+ oxidoreductase (EC 1.1.1.3), encoded by KN046818_1_459 or KN046818_1_4726.
- H+ + NADPH + L-Aspartate4-semialdehyde → NADP + L-Homoserine in the cytosol. L-Homoserine:NADP+ oxidoreductase (EC 1.1.1.3), encoded by KN046818_1_459 or KN046818_1_4726.

Genes: KN046818_1_330, KN046818_1_459, KN046818_1_4726, KN046818_1_2194, KN046818_1_3891, KN046818_1_4294

Subsystem: L-homoserine biosynthesis